One subsystem of allOutput (diCenzo-GC/S_meliloti_pSymA_swapping), a genome-scale metabolic model of an organism or community that the file does not name: 6 reactions and 11 genes.
The model file names no subsystems; reactions are grouped by the subsystem or pathway that their identifiers have in BiGG, VMH, KEGG or MetaCyc, so a group may be only a fragment of its pathway.

reaction | equation | compartment | EC | gene rule | PMID
5-Oxoproline amidohydrolase (ATP-hydrolysing) | 2 H2O + ATP + 5-Oxoproline → H+ + Phosphate + ADP + L-Glutamate | cytosol | 3.5.2.9 | Annotated_BL225C.CDS.13350 | -
glutathione hydralase (periplasmic) | GSH + H2O ⇌ L-Glutamate + Cys-Gly | cytosol | 2.3.2.2, 3.4.19.13 | Annotated_BL225C.CDS.13445 | -
L-Glutamate:L-cysteine gamma-ligase (ADP-forming) | ATP + L-Glutamate + L-Cysteine → H+ + Phosphate + ADP + gamma-Glutamylcysteine | cytosol | 6.3.2.2 | Annotated_BL225C.CDS.7528 | -
gamma-L-Glutamyl-L-cysteine:glycine ligase (ADP-forming) | ATP + Glycine + gamma-Glutamylcysteine → GSH + H+ + Phosphate + ADP | cytosol | 6.3.2.3 | Annotated_BL225C.CDS.10579 | -
glutathione:NADP+ oxidoreductase | NADP + 2 GSH ⇌ NADPH + Oxidized glutathione + H+ | cytosol | 1.6.4.2, 1.8.1.7 | Annotated_BL225C.CDS.8739 | -
membrane alanyl aminopeptidase | H2O + Cys-Gly ⇌ L-Cysteine + Glycine | cytosol | 3.4.11.1, 3.4.11.2, 3.4.11.23 | Annotated_BL225C.CDS.10393 or Annotated_BL225C.CDS.11821 or Annotated_BL225C.CDS.7789 or (Annotated_BL225C.CDS.12275 or Annotated_BL225C.CDS.8614) or Annotated_BL225C.CDS.7920 | -

Subsystem: Glutathione metabolism